AGORA2 Streptococcus pneumoniae SP195: Thiamine metabolism
Organism: Streptococcus pneumoniae SP195
9 reactions and 12 genes.

1. tRNA uracil 4-sulfurtransferase
   Adenylyl-[ThiS protein] + S-sulfanylcysteine-[IscS protein] + NADPH <-> AMP + HS-[IscS protein] + NADP+ + Thiocarboxy-[ThiS protein]  (cytosol)
   Genes: 453363.4.2274_15.peg

2. thiazole phosphate synthesis
   ATP + L-cysteine + 1-deoxy-D-xylulose 5-phosphate + L-tyrosine -> 4-Hydroxy-benzyl alcohol + 4-Methyl-5-(2-phosphoethyl)-thiazole + L-alanine + AMP + CO2 + H2O + H+ + Diphosphate  (cytosol)
   Genes: SP195_RS08280 and unknown genes

3. thiamine-phosphate diphosphorylase, EC 2.5.1.3
   2-Methyl-4-amino-5-hydroxymethylpyrimidine diphosphate + 4-Methyl-5-(2-phosphoethyl)-thiazole + H+ -> Diphosphate + Thiamin monophosphate  (cytosol)
   Genes: SP195_RS05905 or SP195_RS05940

4. Thiamine-phosphate diphosphorylase
   2-Methyl-4-amino-5-hydroxymethylpyrimidine diphosphate + 4-Methyl-5-[2-(phosphonooxy)ethyl]-1,3-thiazole-2-carboxylate + 2 H+ <-> CO2 + Diphosphate + Thiamin monophosphate  (cytosol)
   Genes: 453363.4.342_5.peg or 453363.4.349_5.peg

5. Thiamin Pyrophosphokinase (Ec 2.7.6.2)
   ATP + Thiamin -> AMP + H+ + Thiamine diphosphate  (cytosol)
   Genes: SP195_RS12950

6. thiaminase, EC 3.5.99.2
   H2O + Thiamin -> 4-Amino-5-hydroxymethyl-2-methylpyrimidine + 4-Methyl-5-(2-hydroxyethyl)-thiazole + H+  (cytosol)
   Genes: SP195_RS05925

7. hydroxymethylpyrimidine kinase (ATP), EC 2.7.1.49
   4-Amino-5-hydroxymethyl-2-methylpyrimidine + ATP -> 4-Amino-2-methyl-5-phosphomethylpyrimidine + ADP + H+  (cytosol)
   Genes: SP195_RS05945

8. phosphomethylpyrimidine kinase, EC 2.7.4.7
   4-Amino-2-methyl-5-phosphomethylpyrimidine + ATP -> 2-Methyl-4-amino-5-hydroxymethylpyrimidine diphosphate + ADP  (cytosol)
   Genes: 453363.4.350_18.peg

9. hydroxyethylthiazole kinase, EC 2.7.1.50
   4-Methyl-5-(2-hydroxyethyl)-thiazole + ATP -> 4-Methyl-5-(2-phosphoethyl)-thiazole + ADP + H+  (cytosol)
   Genes: SP195_RS05900 or SP195_RS05935

Genes: SP195_RS05900, SP195_RS05935, SP195_RS05945, 453363.4.350_18.peg, 453363.4.2274_15.peg, SP195_RS08280, SP195_RS12950, SP195_RS05925, SP195_RS05905, SP195_RS05940, 453363.4.342_5.peg, 453363.4.349_5.peg